One subsystem of output_orthofinder_from_ec042 (PaulineGHG/aucomana), a genome-scale metabolic model of an organism or community that the file does not name: 4 reactions and 4 genes.

1. methylisocitrate lyase
   (2R,3S)-2-methylisocitrate <=> succinate + pyruvate  (cytosol)
   Genes: c0451

2. propionate--coA ligase
   coenzyme A + propanoate + ATP => propanoyl-CoA + diphosphate + AMP  (cytosol)
   Genes: c0454

3. 2-methylcitrate synthase
   propanoyl-CoA + H2O + oxaloacetate <=> (2S,3S)-2-methylcitrate + coenzyme A + H+  (cytosol)
   Genes: c0452

4. 2-methylcitrate dehydratase
   (2S,3S)-2-methylcitrate <=> cis-2-methylaconitate + H2O  (cytosol)
   Genes: c0453

Genes: c0453, c0452, c0451, c0454

Subsystem: 2-methylcitrate cycle I